SRR9220019.asm1 (Gibbons-Lab/2021_microbiome_course_data): Arginine and proline metabolism
Organism: an organism or community that the file does not name
57 reactions and 54 genes.
The model file names no subsystems; reactions are grouped by the subsystem or pathway that their identifiers have in BiGG, VMH, KEGG or MetaCyc, so a group may be only a fragment of its pathway.

1. Acetylornithine deacetylase, EC 3.5.1.14, 3.5.1.16
   N2-Acetyl-L-ornithine + H2O -> Acetate + Ornithine  (cytosol)
   Genes: k141_27_164 or k141_77_91

2. Ornithine carbamoyltransferase, EC 2.1.3.3
   Carbamoyl phosphate + Ornithine <-> L-Citrulline + H+ + Phosphate  (cytosol)
   Genes: k141_40_129

3. Argininosuccinate synthase, EC 6.3.4.5
   L-Aspartate + ATP + L-Citrulline -> AMP + N(omega)-(L-Arginino)succinate + H+ + Diphosphate  (cytosol)
   Genes: k141_112_95 or k141_77_94

4. Argininosuccinate lyase, EC 4.3.2.1
   N(omega)-(L-Arginino)succinate <-> L-Arginine + Fumarate  (cytosol)
   Genes: k141_112_95 or k141_77_94

5. Arginine decarboxylase, EC 4.1.1.19
   L-Arginine + H+ -> Agmatine + CO2  (cytosol)
   Genes: k141_48_114 or k141_76_209

6. Agmatinase, EC 3.5.3.11
   Agmatine + H2O -> Putrescine + Urea  (cytosol)
   Genes: k141_76_211

7. Putrescine Transaminase, EC 2.6.1.29, 2.6.1.82
   2-Oxoglutarate + Putrescine -> 4-Aminobutanal + L-Glutamate  (cytosol)
   Genes: k141_76_506 or k141_76_54

8. Aminobutyraldehyde dehydrogenase, EC 1.2.1.-, 1.2.1.19, 1.2.1.3
   4-Aminobutanal + H2O + NAD+ -> 4-Aminobutanoate + 2 H+ + NADH  (cytosol)
   Genes: k141_100_29 or k141_115_14 or k141_27_138 or k141_2_22

9. 4-aminobutyrate transaminase, EC 2.6.1.19
   4-Aminobutanoate + 2-Oxoglutarate -> L-Glutamate + Succinic semialdehyde  (cytosol)
   Genes: k141_27_140 or k141_37_222 or k141_76_506

10. N-acetylglutamate synthase, EC 2.3.1.1
   Acetyl-CoA + L-Glutamate -> N-Acetyl-L-glutamate + CoA + H+  (cytosol)
   Genes: k141_2_16 or k141_76_353

11. Acetylglutamate kinase, EC 2.7.2.8
   N-Acetyl-L-glutamate + ATP -> N-Acetyl-L-glutamyl 5-phosphate + ADP  (cytosol)
   Genes: k141_77_93

12. N-acetyl-g-glutamyl-phosphate reductase, EC 1.2.1.38
   N-Acetyl-L-glutamate 5-semialdehyde + NADP+ + Phosphate <-> N-Acetyl-L-glutamyl 5-phosphate + H+ + NADPH  (cytosol)
   Genes: k141_77_92

13. Acetylornithine transaminase, EC 2.6.1.11
   N2-Acetyl-L-ornithine + 2-Oxoglutarate <-> N-Acetyl-L-glutamate 5-semialdehyde + L-Glutamate  (cytosol)
   Genes: k141_23_174 or k141_27_140 or k141_37_222 or k141_76_506 or k141_76_54

14. N-acetylornithine deacetylase
   N-Acetyl-L-glutamate 5-semialdehyde + H2O -> Acetate + L-Glutamate 5-semialdehyde  (cytosol)
   Genes: k141_77_91

15. Ornithine transaminase, EC 2.6.1.13
   2-Oxoglutarate + Ornithine <-> L-Glutamate 5-semialdehyde + L-Glutamate  (cytosol)
   Genes: k141_23_174 or k141_37_222 or k141_76_54

16. Glutamate 5-kinase, EC 2.7.2.11
   ATP + L-Glutamate -> ADP + L-Glutamate 5-phosphate  (cytosol)
   Genes: k141_116_17 or k141_116_18

17. Glutamate-5-semialdehyde dehydrogenase, EC 1.2.1.41
   L-Glutamate 5-phosphate + H+ + NADPH -> L-Glutamate 5-semialdehyde + NADP+ + Phosphate  (cytosol)
   Genes: k141_116_18

18. Glutamate 5 semialdehyde dehydrogenase, EC 1.2.1.41
   L-Glutamate 5-phosphate + H+ + NADH -> L-Glutamate 5-semialdehyde + NAD+ + Phosphate  (cytosol)
   Genes: k141_116_18

19. 2-keto-4-methylthiobutyrate transamination, EC 2.6.1.5, 2.6.1.57
   2-keto-4-methylthiobutyrate + L-Glutamate -> 2-Oxoglutarate + L-Methionine  (cytosol)
   Genes: k141_48_48

20. L erythro 4 Hydroxyglutamate2 oxoglutarate aminotransferase, EC 2.6.1.23
   2-Oxoglutarate + L erythro 4 Hydroxyglutamate -> 4 Hydroxy 2 oxoglutarate + L-Glutamate  (cytosol)
   Genes: k141_2_27 or k141_37_348 or k141_48_48 or k141_49_61 or k141_75_40

21. Succinylornithine transaminase, EC 2.6.1.81
   2-Oxoglutarate + N2-Succinyl-L-ornithine -> L-Glutamate + N2-Succinyl-L-glutamate 5-semialdehyde  (cytosol)
   Genes: k141_23_174 or k141_37_222

22. Succinylglutamic semialdehyde dehydrogenase, EC 1.2.1.71
   H2O + NAD+ + N2-Succinyl-L-glutamate 5-semialdehyde -> 2 H+ + NADH + N2-Succinyl-L-glutamate  (cytosol)
   Genes: k141_37_224

23. Succinylglutamate desuccinylase, EC 3.5.1.96
   H2O + N2-Succinyl-L-glutamate -> L-Glutamate + Succinate  (cytosol)
   Genes: k141_37_226

24. Succinate-semialdehyde dehydrogenase (NAD), EC 1.2.1.16, 1.2.1.24
   H2O + NAD+ + Succinic semialdehyde -> 2 H+ + NADH + Succinate  (cytosol)
   Genes: k141_27_74 or k141_44_22 or k141_76_507 or k141_76_7

25. Succinate-semialdehyde dehydrogenase (NADP), EC 1.2.1.16, 1.2.1.79
   H2O + NADP+ + Succinic semialdehyde -> 2 H+ + NADPH + Succinate  (cytosol)
   Genes: k141_27_74 or k141_29_226 or k141_44_22 or k141_76_507

26. Spermidine synthase, EC 2.5.1.16
   S-Adenosylmethioninamine + Putrescine -> 5-Methylthioadenosine + H+ + Spermidine  (cytosol)
   Genes: k141_84_144

27. Methylthioadenosine nucleosidase, EC 3.2.2.16, 3.2.2.9
   5-Methylthioadenosine + H2O -> 5-Methylthio-D-ribose + Adenine  (cytosol)
   Genes: k141_84_182

28. 5-methylthioribose kinase, EC 2.7.1.100
   5-Methylthio-D-ribose + ATP -> 5-Methylthio-5-deoxy-D-ribose 1-phosphate + ADP + H+  (cytosol)

29. 5-methylthioribose-1-phosphate isomerase, EC 5.3.1.23
   5-Methylthio-5-deoxy-D-ribose 1-phosphate <-> 5-Methylthio-5-deoxy-D-ribulose 1-phosphate  (cytosol)

30. 5-Methylthio-5-deoxy-D-ribulose 1-phosphate dehydratase, EC 4.2.1.109
   5-Methylthio-5-deoxy-D-ribulose 1-phosphate -> 2,3-diketo-5-methylthio-1-phosphopentane + H2O  (cytosol)

31. Glutathionylspermidine synthetase, EC 6.3.1.8, 6.3.1.9
   ATP + Reduced glutathione + Spermidine -> ADP + Glutathionylspermidine + H+ + Phosphate  (cytosol)
   Genes: k141_76_133

32. Glutathionylspermidine amidase, EC 3.5.1.-, 3.5.1.78
   Glutathionylspermidine + H2O -> Reduced glutathione + Spermidine  (cytosol)
   Genes: k141_76_133

33. Arginine racemase
   L-Arginine <-> D-Arginine  (cytosol)
   Genes: k141_48_47

34. Arginine succinyltransferase, EC 2.3.1.109
   L-Arginine + Succinyl-CoA -> CoA + H+ + N2-Succinyl-L-arginine  (cytosol)
   Genes: k141_37_223

35. Succinylarginine dihydrolase, EC 3.5.3.23
   2 H2O + 2 H+ + N2-Succinyl-L-arginine -> CO2 + 2 Ammonium + N2-Succinyl-L-ornithine  (cytosol)
   Genes: k141_37_225

36. Ornithine carbamoyltransferase  catabolic
   L-Citrulline + H+ + Phosphate -> Carbamoyl phosphate + Ornithine  (cytosol)
   Genes: k141_40_129

37. Ornithine Decarboxylase, EC 4.1.1.17
   H+ + Ornithine -> CO2 + Putrescine  (cytosol)
   Genes: k141_76_181 or k141_76_332

38. Adenosylmethionine decarboxylase, EC 4.1.1.50
   S-Adenosyl-L-methionine + H+ -> S-Adenosylmethioninamine + CO2  (cytosol)
   Genes: k141_84_143

39. Aminopeptidase (pro-gly)
   H2O + L-Prolinylglycine -> Glycine + L-Proline  (cytosol)
   Genes: k141_116_12 or k141_29_299 or k141_40_123 or k141_49_65

40. Proline dehydrogenase, EC 1.5.-.-, 1.5.99.8
   FAD + L-Proline -> 1-Pyrroline-5-carboxylate + FADH2 + H+  (cytosol)
   Genes: k141_19_10

41. 1-pyrroline-5-carboxylate dehydrogenase, EC 1.2.1.88, 1.5.1.12
   1-Pyrroline-5-carboxylate + 2 H2O + NAD+ -> L-Glutamate + H+ + NADH  (cytosol)
   Genes: k141_19_10

42. Pyrroline-5-carboxylate reductase, EC 1.5.1.2
   1-Pyrroline-5-carboxylate + 2 H+ + NADPH -> NADP+ + L-Proline  (cytosol)
   Genes: k141_113_110

43. Proline dehydrogenase (q8)
   L-Proline + Ubiquinone-8 -> 1-Pyrroline-5-carboxylate + H+ + Ubiquinol-8  (cytosol)
   Genes: k141_19_10

44. Pyrroline-5-carboxylate reductase(nadh), EC 1.5.1.2, 1.5.99.8
   1-Pyrroline-5-carboxylate + 2 H+ + NADH -> NAD+ + L-Proline  (cytosol)
   Genes: k141_113_110

45. PROR
   L-Proline <-> D-Proline + H+  (cytosol)
   Genes: k141_41_3

46. Arginine decarboxylase, EC 4.1.1.19
   L-Arginine + H+ -> Agmatine + CO2  (periplasm)
   Genes: k141_76_209

47. Carbamoyl-phosphate synthase (glutamine-hydrolysing), EC 6.3.5.5
   2 ATP + L-Glutamine + H2O + Bicarbonate -> 2 ADP + Carbamoyl phosphate + L-Glutamate + 2 H+ + Phosphate  (cytosol)
   Genes: k141_40_135 or k141_84_59 or k141_84_60 or (k141_84_59 and k141_84_60)

48. Oxoarginine decarboxylase, EC 4.1.1.75
   2-Oxoarginine + H+ -> CO2 + 4-Guanidinobutanal  (cytosol)

49. 4 Guanidinobutanoate, EC 1.2.1.54
   4-Guanidinobutanal + H2O + NAD+ -> 4 Guanidinobutanoate + 2 H+ + NADH  (cytosol)
   Genes: k141_27_138

50. 4-Guanidinobutanoate amidinohydrolase, EC 3.5.3.7
   4 Guanidinobutanoate + H2O -> 4-Aminobutanoate + Urea  (cytosol)
   Genes: k141_76_211

51. L hydroxyproline reductase  NAD, EC 1.5.1.12, 1.5.1.2
   L 1 Pyrroline 3 hydroxy 5 carboxylate + 2 H+ + NADH -> Trans 4 Hydroxy L proline + NAD+  (cytosol)
   Genes: k141_113_110

52. L hydroxyproline reductase  NADP, EC 1.5.1.12, 1.5.1.2
   L 1 Pyrroline 3 hydroxy 5 carboxylate + 2 H+ + NADPH <-> Trans 4 Hydroxy L proline + NADP+  (cytosol)
   Genes: k141_113_110

53. Trans-4-Hydroxy-L-proline:NAD+ 5-oxidoreductase Arginine and proline metabolism EC:1.5.1.2, EC 1.5.1.12
   Trans 4 Hydroxy L proline + NAD+ <-> L 1 Pyrroline 3 hydroxy 5 carboxylate + 2 H+ + NADH  (cytosol)
   Genes: k141_19_10

54. L-1-pyrroline-3-hydroxy-5-carboxylate dehydrogenase, EC 1.2.1.88, 1.5.1.12
   L 1 Pyrroline 3 hydroxy 5 carboxylate + 2 H2O + NAD+ -> L erythro 4 Hydroxyglutamate + H+ + NADH  (cytosol)
   Genes: k141_19_10

55. PY5CCR
   L 1 Pyrroline 3 hydroxy 5 carboxylate + NADH + 2 H+ -> Trans 4 Hydroxy L proline + NAD+  (cytosol)
   Genes: k141_113_110

56. PY5CCR2
   L 1 Pyrroline 3 hydroxy 5 carboxylate + NADPH + 2 H+ -> Trans 4 Hydroxy L proline + NADP+  (cytosol)
   Genes: k141_113_110

57. PY5CDHE
   L 1 Pyrroline 3 hydroxy 5 carboxylate + 2 H2O + NADP+ -> L erythro 4 Hydroxyglutamate + H+ + NADPH  (cytosol)
   Genes: k141_19_10